Carbon metabolism - Longinema margulisiae NS
KEGG pathway lmag01200
Organism: Longinema margulisiae NS
Projected from a reference pathway through KEGG orthologs, so not all of it need apply to this organism.
Only part of this genome's gene assignments is listed here.
Class: Pathway map

Reactions
- 3-Phospho-D-glycerate <=> 2-Phospho-D-glycerate. 2-Phospho-D-glycerate <=> 3-Phospho-D-glycerate (R01518, EC 5.4.2.12). Catalysed by 2,3-bisphosphoglycerate-independent phosphoglycerate mutase: BREVNS_0954.
